AGORA2 Streptococcus agalactiae LMG 15089: Beta-alanine metabolism
Organism: Streptococcus agalactiae LMG 15089
7 reactions and 11 genes.

reaction | equation | compartment | EC | gene rule | PMID
ABUTD: Aminobutyraldehyde Dehydrogenase | 4-Aminobutanal + H2O + NAD+ => 4-Aminobutanoate + 2 H+ + NADH | cytosol | 1.2.1.-, 1.2.1.19, 1.2.1.3 | WP_000323650.1 or (SAG0085_RS117795 or WP_000542446.1) | -
ABUTR: 4-Aminobutyraldehyde:nad[c]+ oxidoreductase | 4-Aminobutanal + H2O + NADP+ <=> 4-Aminobutanoate + 2 H+ + NADPH | cytosol | 1.2.1.3 | WP_000323650.1 | -
BACOAAL: beta-Alanyl-CoA cmmonia-lyase | beta-Alanyl-CoA <=> H+ + Ammonium + acryloyl-CoA(4-) | cytosol | - | SAG0085_RS113110 or WP_000164582.1 | -
BAMHH: beta-Alanyl-N(pai)-methyl-L-histidine hydrolase | Anserine + H2O <=> 3-Methylhistidine + beta-alanine | cytosol | - | SAG0085_RS121155 | -
CEBALAOR: N-(D-1-carboxyethyl)-beta-alanine:NAD+ oxidoreductase(beta-alanine-forming) | beta-Alanopine + H2O + NAD+ <=> beta-alanine + H+ + NADH + Pyruvate | cytosol | - | SAG0085_RS120725 or QOR44_RS06445 [WP_000166043.1] or WP_000358398.1 | -
NABALAAH: N-Acetyl-beta-alanine amidohydrolase | H2O + N-Acetyl-beta-alanine <=> Acetate + beta-alanine | cytosol | - | nagA [WP_000170470.1] or SAG0085_RS121575 | -
BAMPPALDOX: Beta-Aminopropion Aldehyde:NAD+ Oxidoreductase | beta-Aminopropion aldehyde + H2O + NAD+ => beta-alanine + 2 H+ + NADH | cytosol | - | WP_000323650.1 | -

Genes: WP_000323650.1, SAG0085_RS117795, WP_000542446.1, SAG0085_RS113110, WP_000164582.1, SAG0085_RS121155, SAG0085_RS120725, QOR44_RS06445, WP_000358398.1, nagA, SAG0085_RS121575